Cholesterol metabolism in Alistipes putredinis DSM 17216
Subsystem of Alistipes putredinis DSM 17216 (cgj-tang/MAMBO_MCMC_run), a genome-scale metabolic model of Alistipes putredinis DSM 17216. It holds 3 reactions.
The model file names no subsystems; reactions are grouped by the subsystem or pathway that their identifiers have in BiGG, VMH, KEGG or MetaCyc, so a group may be only a fragment of its pathway.

1. (S)-2,3-epoxysqualene synthase (SSQEPXS), EC 5.4.99.7
   lanosterol => (S)-2,3-epoxysqualene  (cytosol)

2. Squalene epoxidase, endoplasmic reticular (nad[c]), reversed (SQLErev), EC 1.14.13.132
   (S)-2,3-epoxysqualene + H2O + NAD+ => H+ + NADH + O2 + squalene  (cytosol)

3. Farnesyl diphosphate synthase (FRDPS), EC 2.5.1.21
   NADP+ + 2 Diphosphate + squalene => 2 Farnesyl diphosphate + H+ + NADPH  (cytosol)